Phenylobacterium-zucineum (paromita98/RECONSTRUCTION-OF-GENOME-SCALE-METABOLIC-MODEL): coenzyme A biosynthesis II (eukaryotic)
Organism: Phenylobacterium zucineum
3 reactions and 2 genes.

1. N-[(R)-4'-Phosphopantothenoyl]-L-cysteine carboxy-lyase (rxn02341_c0), EC 4.1.1.36
   H+ + (R)-4'-Phosphopantothenoyl-L-cysteine => CO2 + Phosphopantetheine  (cytosol)
   Genes: NC_011144_1_3876204_3875080

2. ATP:pantetheine-4'-phosphate adenylyltransferase (rxn02175_c0), EC 2.7.7.3
   ATP + Phosphopantetheine <=> Dephospho-CoA + PPi  (cytosol)

3. ATP:dephospho-CoA 3'-phosphotransferase (rxn00100_c0), EC 2.7.1.24
   ATP + Dephospho-CoA => H+ + ADP + CoA  (cytosol)
   Genes: NC_011144_1_2320_2895

Genes: NC_011144_1_2320_2895, NC_011144_1_3876204_3875080